# Ascorbate and aldarate metabolism - Brachybacterium sp. NBEC-018
KEGG pathway brha00053
Organism: Brachybacterium sp. NBEC-018 (Prokaryotes > Bacteria > Actinomycetota > Brachybacterium)
The steps and any description are KEGG's general ones. This genome's genes are matched to them by orthology.
Only part of this genome's gene assignments is listed here.
Class: Metabolism > Carbohydrate metabolism

Reactions
- Ascorbate => L-Ascorbate 6-phosphate. Protein N(pi)-phospho-L-histidine + Ascorbate <=> Protein histidine + L-Ascorbate 6-phosphate (R07671, EC 2.7.1.194). Catalysed by ascorbate PTS system EIIA or EIIAB component: NLU66_05225; ascorbate PTS system EIIC component: NLU66_05220.
- L-Ribulose 5-phosphate <=> D-Xylulose 5-phosphate (R05850, EC 5.1.3.4). Catalysed by L-ribulose-5-phosphate 4-epimerase: NLU66_04810.
- D-Glucuronolactone <=> D-Glucarate. D-Glucuronolactone + NAD+ + 2 H2O <=> D-Glucarate + NADH + H+ (R02957, EC 1.2.1.3). Catalysed by aldehyde dehydrogenase (NAD+): NLU66_04445.
- 2,5-Dioxopentanoate <=> 2-Oxoglutarate. 2,5-Dioxopentanoate + NADP+ + H2O <=> 2-Oxoglutarate + NADPH + H+ (R00264, EC 1.2.1.3). Catalysed by aldehyde dehydrogenase (NAD+): NLU66_04445.
